One carbon pool by folate in Prevotella fusca JCM 17724
Subsystem of KBase model GCF_001262015.1, a genome-scale metabolic model of Prevotella fusca JCM 17724. It holds 8 reactions and 4 genes.
The model file names no subsystems; reactions are grouped by the subsystem or pathway that their identifiers have in BiGG, VMH, KEGG or MetaCyc, so a group may be only a fragment of its pathway.

- NADP + 5-10-Methylenetetrahydrofolate <=> NADPH + 5-10-Methenyltetrahydrofolate in the cytosol. 5,10-methylenetetrahydrofolate:NADP+ oxidoreductase (EC 1.5.1.5), encoded by ADJ77_RS03670.
- H2O + 5-10-Methenyltetrahydrofolate <=> H+ + 10-Formyltetrahydrofolate in the cytosol. 5,10-Methenyltetrahydrofolate 5-hydrolase(decyclizing) (EC 3.5.4.9), encoded by ADJ77_RS08935 or ADJ77_RS03670.
- ATP + Formate + Tetrahydrofolate <=> ADP + Phosphate + 10-Formyltetrahydrofolate in the cytosol. Formate:tetrahydrofolate ligase (ADP-forming) (EC 6.3.4.3), encoded by ADJ77_RS08935.
- NH3 + 5-10-Methenyltetrahydrofolate => 2 H+ + 5-Formiminotetrahydrofolate in the cytosol. 5-Formiminotetrahydrofolate ammonia-lyase (cyclizing) (EC 4.3.1.4), no gene assigned.
- ATP + 5-Formyltetrahydrofolate => ADP + Phosphate + 5-10-Methenyltetrahydrofolate in the cytosol. 5-Formyltetrahydrofolate cyclo-ligase (ADP-forming) (EC 6.3.3.2), encoded by ADJ77_RS02430.
- NADP + Tetrahydrofolate <=> NADPH + H+ + Dihydrofolate in the cytosol. 5,6,7,8-Tetrahydrofolate:NADP+ oxidoreductase (EC 1.5.1.3), encoded by ADJ77_RS09550.
- NADP + Dihydrofolate <=> NADPH + H+ + Folate in the cytosol. Dihydrofolate:NADP+ oxidoreductase (EC 1.5.1.3), encoded by ADJ77_RS09550.
- NADPH + H+ + 5-10-Methylenetetrahydrofolate => NADP + 5-Methyltetrahydrofolate in the cytosol. 5-methyltetrahydrofolate:NADP+ oxidoreductase (EC 1.5.1.20), no gene assigned.

Genes: ADJ77_RS03670, ADJ77_RS08935, ADJ77_RS02430, ADJ77_RS09550